# Porphyrin metabolism - Burkholderia sp. PAMC 28687
KEGG pathway bui00860
Organism: Burkholderia sp. PAMC 28687 (Prokaryotes > Bacteria > Betaproteobacteria > Burkholderia)
Projected from a reference pathway through KEGG orthologs, so not all of it need apply to this organism.
Class: Metabolism > Metabolism of cofactors and vitamins

[Cobalamin biosynthesis, cobyrinate a,c-diamide => cobalamin (module M00122, complete in this genome)]
Step 1: Cob(II)yrinate a,c diamide => Adenosyl cobyrinate a,c diamide. 2 ATP + 2 Cob(II)yrinate a,c diamide + [Reduced NADPH---hemoprotein reductase] <=> 2 Triphosphate + 2 Adenosyl cobyrinate a,c diamide + [Oxidized NADPH---hemoprotein reductase] (R12184, EC 2.5.1.17). Catalysed by cob(I)alamin adenosyltransferase: AX768_01470; cob(I)alamin adenosyltransferase: AX768_27035.
Step 2: Adenosyl cobyrinate a,c diamide => Adenosyl cobyrinate hexaamide. Adenosyl cobyrinate a,c diamide + 4 L-Glutamine + 4 ATP + 4 H2O <=> Adenosyl cobyrinate hexaamide + 4 L-Glutamate + 4 Orthophosphate + 4 ADP (R05225, EC 6.3.5.10). Catalysed by adenosylcobyric acid synthase: AX768_03350.
Step 3: Adenosyl cobyrinate hexaamide => Adenosyl cobinamide. ATP + Adenosyl cobyrinate hexaamide + (R)-1-Aminopropan-2-ol <=> ADP + Orthophosphate + Adenosyl cobinamide (R07302, EC 6.3.1.10). Catalysed by cobalamin biosynthesis protein CobC: AX768_03335; adenosylcobinamide-phosphate synthase: AX768_03340, AX768_11105.
Step 4: Adenosyl cobinamide => Adenosyl cobinamide phosphate. Adenosyl cobinamide + ATP <=> Adenosyl cobinamide phosphate + ADP (R05221, EC 2.7.1.156). Catalysed by adenosylcobinamide kinase / adenosylcobinamide-phosphate guanylyltransferase: AX768_03345. Alternatively: Adenosyl cobinamide + GTP <=> Adenosyl cobinamide phosphate + GDP (R06558, EC 2.7.1.156). Catalysed by adenosylcobinamide kinase / adenosylcobinamide-phosphate guanylyltransferase: AX768_03345.
Alternative to steps 3-4: Adenosyl cobyrinate hexaamide => Adenosyl cobinamide phosphate. Adenosyl cobyrinate hexaamide + D-1-Aminopropan-2-ol O-phosphate + ATP <=> Adenosyl cobinamide phosphate + ADP + Orthophosphate (R06529, EC 6.3.1.10). Catalysed by cobalamin biosynthesis protein CobC: AX768_03335; adenosylcobinamide-phosphate synthase: AX768_03340, AX768_11105.
Step 5: Adenosyl cobinamide phosphate => Adenosine-GDP-cobinamide. Adenosyl cobinamide phosphate + GTP <=> Adenosine-GDP-cobinamide + Diphosphate (R05222, EC 2.7.7.62). Catalysed by adenosylcobinamide kinase / adenosylcobinamide-phosphate guanylyltransferase: AX768_03345.
Step 6: New starting compound: Dimethylbenzimidazole => N1-(5-Phospho-alpha-D-ribosyl)-5,6-dimethylbenzimidazole. Nicotinate D-ribonucleotide + Dimethylbenzimidazole <=> Nicotinate + N1-(5-Phospho-alpha-D-ribosyl)-5,6-dimethylbenzimidazole + H+ (R04148, EC 2.4.2.21). Catalysed by nicotinate-nucleotide--dimethylbenzimidazole phosphoribosyltransferase: AX768_03315.
Step 7: N1-(5-Phospho-alpha-D-ribosyl)-5,6-dimethylbenzimidazole => alpha-Ribazole. N1-(5-Phospho-alpha-D-ribosyl)-5,6-dimethylbenzimidazole + H2O <=> alpha-Ribazole + Orthophosphate (R04594, EC 3.1.3.73). Catalysed by alpha-ribazole phosphatase: AX768_03325.
Step 8: Adenosine-GDP-cobinamide + alpha-Ribazole => Cobamide coenzyme. Cobamide coenzyme + GMP <=> Adenosine-GDP-cobinamide + alpha-Ribazole (R05223, EC 2.7.8.26). Catalysed by adenosylcobinamide-GDP ribazoletransferase: AX768_03320.

[Cobalamin biosynthesis, aerobic, uroporphyrinogen III => precorrin 2 => cobyrinate a,c-diamide (module M00925, partly present)]
Step 1: Uroporphyrinogen III => Precorrin 2. 2 S-Adenosyl-L-methionine + Uroporphyrinogen III <=> 2 S-Adenosyl-L-homocysteine + Precorrin 2 (R03194, EC 2.1.1.107). Catalysed by uroporphyrin-III C-methyltransferase: AX768_03210, AX768_23480; uroporphyrinogen III methyltransferase / synthase: AX768_03465.
Step 2: Precorrin 2 => Precorrin 3A. S-Adenosyl-L-methionine + Precorrin 2 <=> S-Adenosyl-L-homocysteine + Precorrin 3A + H+ (R03948, EC 2.1.1.130). Catalysed by precorrin-2/cobalt-factor-2 C20-methyltransferase: AX768_27000.
Step 3: Precorrin 3A => Precorrin 3B. Precorrin 3A + Oxygen + NADH + H+ <=> Precorrin 3B + NAD+ + H2O (R05217, EC 1.14.13.83). Catalysed by precorrin-3B synthase: AX768_26990.
Step 4: Precorrin 3B => Precorrin 4. S-Adenosyl-L-methionine + Precorrin 3B <=> S-Adenosyl-L-homocysteine + Precorrin 4 (R05180, EC 2.1.1.131). Catalysed by cobalt-precorrin 5A hydrolase / cobalt-factor III methyltransferase / precorrin-3B C17-methyltransferase: AX768_27005.
Step 5: Precorrin 4 => Precorrin 5. S-Adenosyl-L-methionine + Precorrin 4 <=> S-Adenosyl-L-homocysteine + Precorrin 5 (R05181, EC 2.1.1.133). Catalysed by precorrin-4/cobalt-precorrin-4 C11-methyltransferase: AX768_26975.
Step 6: Precorrin 5 => Precorrin 6X. Precorrin 6X + Acetate + S-Adenosyl-L-homocysteine <=> Precorrin 5 + S-Adenosyl-L-methionine + H2O (R05219, EC 2.1.1.152). Catalysed by precorrin-6A synthase: AX768_15560.
Step 7: Precorrin 6X => Precorrin 6Y. Precorrin 6Y + NADP+ <=> Precorrin 6X + NADPH + H+ (R05150, EC 1.3.1.54). Catalysed by precorrin-6A/cobalt-precorrin-6A reductase: AX768_26980.
Step 8: Precorrin 6Y => Precorrin 8X. 2 S-Adenosyl-L-methionine + Precorrin 6Y <=> 2 S-Adenosyl-L-homocysteine + Precorrin 8X + CO2 (R05149, EC 2.1.1.132). Catalysed by precorrin-6B C5,15-methyltransferase / cobalt-precorrin-6B C5,C15-methyltransferase: AX768_26985.
Step 9: Precorrin 8X <=> Hydrogenobyrinate (R05177, EC 5.4.99.61). Catalysed by precorrin-8X/cobalt-precorrin-8 methylmutase: AX768_26995.
Step 10: Hydrogenobyrinate => Hydrogenobyrinate a,c diamide. Hydrogenobyrinate + 2 L-Glutamine + 2 ATP + 2 H2O <=> Hydrogenobyrinate a,c diamide + 2 Orthophosphate + 2 L-Glutamate + 2 ADP (R05224, EC 6.3.5.9). Catalysed by cobyrinic acid a,c-diamide synthase: AX768_27040.
Step 11: Hydrogenobyrinate a,c diamide => Cob(II)yrinate a,c diamide. Hydrogenobyrinate a,c diamide + Cobalt ion + ATP + H2O <=> Cob(II)yrinate a,c diamide + Orthophosphate + ADP + H+ (R05227, EC 6.6.1.2). Catalysed by cobaltochelatase CobN: AX768_27020; cobaltochelatase CobS: AX768_26600.

[Cobalamin biosynthesis, anaerobic, uroporphyrinogen III => sirohydrochlorin => cobyrinate a,c-diamide (module M00924, partly present)]
Step 1: Uroporphyrinogen III => Precorrin 2. Reaction R03194 (AX768_03210, AX768_23480, AX768_03465), as in step 1 of module M00925.
Step 2: Precorrin 2 => Sirohydrochlorin. Reaction R03947. No gene is listed for this step.
Step 3: Sirohydrochlorin => Cobalt-sirohydrochlorin. Sirohydrochlorin + Cobalt ion <=> Cobalt-sirohydrochlorin + 2 H+ (R05807, EC 4.99.1.3). Catalysed by sirohydrochlorin cobaltochelatase: AX768_03225.
Step 4: Cobalt-sirohydrochlorin => Cobalt-factor III. Cobalt-sirohydrochlorin + S-Adenosyl-L-methionine <=> Cobalt-factor III + S-Adenosyl-L-homocysteine (R05808, EC 2.1.1.151). Catalysed by precorrin-2/cobalt-factor-2 C20-methyltransferase: AX768_27000.
Step 5: Cobalt-factor III => Cobalt-precorrin 4. S-Adenosyl-L-methionine + Cobalt-factor III + Reduced acceptor <=> S-Adenosyl-L-homocysteine + Cobalt-precorrin 4 + Acceptor (R11580, EC 2.1.1.272). Catalysed by cobalt-precorrin 5A hydrolase / cobalt-factor III methyltransferase / precorrin-3B C17-methyltransferase: AX768_27005.
Step 6: Cobalt-precorrin 4 => Cobalt-precorrin 5A. Cobalt-precorrin 4 + S-Adenosyl-L-methionine <=> Cobalt-precorrin 5A + S-Adenosyl-L-homocysteine (R05810, EC 2.1.1.271). Catalysed by precorrin-4/cobalt-precorrin-4 C11-methyltransferase: AX768_26975.
Step 7: Cobalt-precorrin 5A => Cobalt-precorrin 5B. Cobalt-precorrin 5A + H2O <=> Cobalt-precorrin 5B + Acetaldehyde (R07772, EC 3.7.1.12). Catalysed by cobalt-precorrin 5A hydrolase: AX768_27030; cobalt-precorrin 5A hydrolase / cobalt-factor III methyltransferase / precorrin-3B C17-methyltransferase: AX768_27005.
Step 8: Cobalt-precorrin 5B => Cobalt-precorrin 6. Reaction R07773. No gene is listed for this step.
Step 9: Cobalt-precorrin 6 => Cobalt-dihydro-precorrin 6. Cobalt-precorrin 6 + NADH + H+ <=> Cobalt-dihydro-precorrin 6 + NAD+ (R05812, EC 1.3.1.106). Catalysed by precorrin-6A/cobalt-precorrin-6A reductase: AX768_26980.
Step 10: Cobalt-dihydro-precorrin 6 => Cobalt-precorrin 7. Cobalt-dihydro-precorrin 6 + S-Adenosyl-L-methionine <=> Cobalt-precorrin 7 + S-Adenosyl-L-homocysteine + CO2 (R07774, EC 2.1.1.196). Catalysed by precorrin-6B C5,15-methyltransferase / cobalt-precorrin-6B C5,C15-methyltransferase: AX768_26985.
Step 11: Cobalt-precorrin 7 => Cobalt-precorrin 8. Cobalt-precorrin 7 + S-Adenosyl-L-methionine <=> Cobalt-precorrin 8 + S-Adenosyl-L-homocysteine (R07775, EC 2.1.1.289). Catalysed by precorrin-6B C5,15-methyltransferase / cobalt-precorrin-6B C5,C15-methyltransferase: AX768_26985.
Step 12: Cobalt-precorrin 8 <=> Cobyrinate (R05814, EC 5.4.99.60). Catalysed by precorrin-8X/cobalt-precorrin-8 methylmutase: AX768_26995.
Step 13: Cobyrinate => Cob(II)yrinate a,c diamide. Cobyrinate + 2 L-Glutamine + 2 ATP + 2 H2O <=> Cob(II)yrinate a,c diamide + 2 L-Glutamate + 2 ADP + 2 Orthophosphate (R05815, EC 6.3.5.11). Catalysed by cobyrinic acid a,c-diamide synthase: AX768_27040.

[Heme biosynthesis, plants and bacteria, glutamate => heme (module M00121, partly present)]
Step 1: L-Glutamate => L-Glutamyl-tRNA(Glu). tRNA(Glu) + L-Glutamate + ATP <=> L-Glutamyl-tRNA(Glu) + Diphosphate + AMP (R05578, EC 6.1.1.17). Catalysed by glutamyl-tRNA synthetase: AX768_05520.
Step 2: L-Glutamyl-tRNA(Glu) => (S)-4-Amino-5-oxopentanoate. L-Glutamyl-tRNA(Glu) + NADPH + H+ <=> (S)-4-Amino-5-oxopentanoate + tRNA(Glu) + NADP+ (R04109, EC 1.2.1.70). Catalysed by glutamyl-tRNA reductase: AX768_13565.
Step 3: (S)-4-Amino-5-oxopentanoate => 5-Aminolevulinate. 5-Aminolevulinate <=> (S)-4-Amino-5-oxopentanoate (R02272, EC 5.4.3.8). Catalysed by glutamate-1-semialdehyde 2,1-aminomutase: AX768_04065.
Step 4: 5-Aminolevulinate => Porphobilinogen. 2 5-Aminolevulinate <=> Porphobilinogen + 2 H2O (R00036, EC 4.2.1.24). Catalysed by porphobilinogen synthase: AX768_14100.
Step 5: Porphobilinogen => Hydroxymethylbilane. 4 Porphobilinogen + H2O <=> Hydroxymethylbilane + 4 Ammonia (R00084, EC 2.5.1.61). Catalysed by hydroxymethylbilane synthase: AX768_03460.
Step 6: Hydroxymethylbilane => Uroporphyrinogen III. Hydroxymethylbilane <=> Uroporphyrinogen III + H2O (R03165, EC 4.2.1.75). Catalysed by uroporphyrinogen III methyltransferase / synthase: AX768_03465.
Step 7: Uroporphyrinogen III => Coproporphyrinogen III. Reaction R03197. No gene is listed for this step.
Step 8: Coproporphyrinogen III => Protoporphyrinogen IX. Coproporphyrinogen III + Oxygen <=> Protoporphyrinogen IX + 2 CO2 + 2 H2O (R03220, EC 1.3.3.3). Catalysed by coproporphyrinogen III oxidase: AX768_04770. Alternatively: Coproporphyrinogen III + 2 S-Adenosyl-L-methionine <=> Protoporphyrinogen IX + 2 CO2 + 2 L-Methionine + 2 5'-Deoxyadenosine (R06895, EC 1.3.98.3). Catalysed by oxygen-independent coproporphyrinogen III oxidase: AX768_03965.
Step 9: Protoporphyrinogen IX => Protoporphyrin. Protoporphyrinogen IX + 3 Acceptor <=> Protoporphyrin + 3 Reduced acceptor (R12605, EC 1.3.99.-). Catalysed by protoporphyrinogen IX oxidase: AX768_01690.
Step 10: Protoporphyrin => Heme. Protoporphyrin + Fe2+ <=> Heme + 2 H+ (R00310, EC 4.98.1.1). Catalysed by protoporphyrin/coproporphyrin ferrochelatase: AX768_01520.

[Further reactions]
Coproporphyrin III => Fe-coproporphyrin III. Fe-coproporphyrin III + 2 H+ <=> Coproporphyrin III + Fe2+ (R11329, EC 4.99.1.9). Catalysed by protoporphyrin/coproporphyrin ferrochelatase: AX768_01520.
Cob(I)yrinate a,c diamide => Adenosyl cobyrinate a,c diamide. Cob(I)yrinate a,c diamide + ATP <=> Adenosyl cobyrinate a,c diamide + Triphosphate (R05220, EC 2.5.1.17). Catalysed by cob(I)alamin adenosyltransferase: AX768_01470; cob(I)alamin adenosyltransferase: AX768_27035.
Protoporphyrin => Magnesium protoporphyrin. ATP + Protoporphyrin + Magnesium cation + H2O <=> ADP + Orthophosphate + Magnesium protoporphyrin + 2 H+ (R03877, EC 6.6.1.1). Catalysed by magnesium chelatase subunit I: AX768_27015.
Fe2+ => Fe3+. Oxygen + 4 Fe2+ + 4 H+ <=> 4 Fe3+ + 2 H2O (R00078, EC 1.16.3.1). Catalysed by bacterioferritin: AX768_04940, AX768_09715, AX768_16585.
Heme => Heme O. Heme + H2O + trans,trans-Farnesyl diphosphate <=> Heme O + Diphosphate (R07411, EC 2.5.1.141). Catalysed by heme o synthase: AX768_00590.
Heme O => Heme A. Heme O + H2O + 2 Acceptor <=> Heme A + 2 Reduced acceptor (R07412, EC 1.17.99.9). Catalysed by heme a synthase: AX768_00585.
Cob(I)alamin => Cobamide coenzyme. ATP + Cob(I)alamin <=> Triphosphate + Cobamide coenzyme (R01492, EC 2.5.1.17). Catalysed by cob(I)alamin adenosyltransferase: AX768_01470; cob(I)alamin adenosyltransferase: AX768_27035.
Cobinamide => Adenosyl cobinamide. ATP + Cobinamide <=> Triphosphate + Adenosyl cobinamide (R07268, EC 2.5.1.17). Catalysed by cob(I)alamin adenosyltransferase: AX768_01470; cob(I)alamin adenosyltransferase: AX768_27035.

[Modules complete in this genome]
Cobalamin biosynthesis, cobyrinate a,c-diamide => cobalamin (M00122)
